pcSecYeast_NG (edkerk/pcSecYeastSpecies): Reactions with no subsystem (part 112 of 121)
Organism: Saccharomyces cerevisiae S288C
21536 reactions and 874 genes.

20544. YDR500C folding into c
   YDR500C_peptide => YDR500C_folding  (cytoplasm)

20545. YDR500C Misfolding
   YDR500C_folding => YDR500C_misfolding  (cytoplasm)

20546. YDR500C Misfolding
   YDR500C_misfolding => YDR500C_subunit  (cytoplasm)

20547. r_YDR500C_subunit_degradation
   114 H2O + 114 ATP + YDR500C_subunit => 114 H+ + 114 phosphate + 3 L-methionine + 7 L-alanine + 2 L-glutamine + 114 ADP + 9 L-glycine + 11 L-arginine + 4 L-asparagine + 10 L-serine + 4 L-cysteine + 6 L-histidine + 2 L-proline + 9 L-threonine + L-tryptophan + 2 L-tyrosine + 2 L-leucine + 11 L-lysine + 4 L-phenylalanine + 2 L-valine  (cytoplasm)

20548. YEL054C folding into c
   YEL054C_peptide => YEL054C_folding  (cytoplasm)

20549. YEL054C Misfolding
   YEL054C_folding => YEL054C_misfolding  (cytoplasm)

20550. YEL054C Misfolding
   YEL054C_misfolding => YEL054C_subunit  (cytoplasm)

20551. r_YEL054C_subunit_degradation
   214 H2O + 214 ATP + YEL054C_subunit => 214 H+ + 214 phosphate + 12 L-glutamate + 3 L-methionine + 16 L-alanine + 6 L-glutamine + 214 ADP + 8 L-aspartate + 13 L-glycine + 8 L-arginine + 7 L-asparagine + 10 L-serine + L-cysteine + 2 L-histidine + 15 L-isoleucine + 11 L-proline + 6 L-threonine + 2 L-tyrosine + 11 L-leucine + 18 L-lysine + 4 L-phenylalanine + 13 L-valine  (cytoplasm)

20552. YER012W folding into c
   YER012W_peptide => YER012W_folding  (cytoplasm)

20553. YER012W Misfolding
   YER012W_folding => YER012W_misfolding  (cytoplasm)

20554. YER012W Misfolding
   YER012W_misfolding => YER012W_subunit  (cytoplasm)

20555. r_YER012W_subunit_degradation
   257 H2O + 257 ATP + YER012W_subunit => 257 H+ + 257 phosphate + 11 L-glutamate + 6 L-methionine + 10 L-alanine + 13 L-glutamine + 257 ADP + 17 L-aspartate + 13 L-glycine + 11 L-arginine + 3 L-asparagine + 15 L-serine + L-cysteine + 4 L-histidine + 14 L-isoleucine + 7 L-proline + 8 L-threonine + 11 L-tyrosine + 19 L-leucine + 14 L-lysine + 7 L-phenylalanine + 15 L-valine  (cytoplasm)

20556. YER021W folding into c
   YER021W_peptide => YER021W_folding  (cytoplasm)

20557. YER021W Misfolding
   YER021W_folding => YER021W_misfolding  (cytoplasm)

20558. YER021W Misfolding
   YER021W_misfolding => YER021W_subunit  (cytoplasm)

20559. r_YER021W_subunit_degradation
   679 H2O + 679 ATP + YER021W_subunit => 679 H+ + 679 phosphate + 36 L-glutamate + 14 L-methionine + 22 L-alanine + 20 L-glutamine + 679 ADP + 39 L-aspartate + 12 L-glycine + 19 L-arginine + 35 L-asparagine + 51 L-serine + 7 L-cysteine + 13 L-histidine + 36 L-isoleucine + 11 L-proline + 27 L-threonine + 3 L-tryptophan + 23 L-tyrosine + 71 L-leucine + 40 L-lysine + 21 L-phenylalanine + 24 L-valine  (cytoplasm)

20560. YER056C_A folding into c
   YER056C_A_peptide => YER056C_A_folding  (cytoplasm)

20561. YER056C_A Misfolding
   YER056C_A_folding => YER056C_A_misfolding  (cytoplasm)

20562. YER056C_A Misfolding
   YER056C_A_misfolding => YER056C_A_subunit  (cytoplasm)

20563. r_YER056C_A_subunit_degradation
   157 H2O + 157 ATP + YER056C_A_subunit => 157 H+ + 157 phosphate + 6 L-glutamate + 2 L-methionine + 11 L-alanine + 6 L-glutamine + 157 ADP + L-aspartate + 7 L-glycine + 13 L-arginine + 4 L-asparagine + 7 L-serine + 4 L-cysteine + 2 L-histidine + 7 L-isoleucine + 4 L-proline + 9 L-threonine + 3 L-tyrosine + 5 L-leucine + 19 L-lysine + 2 L-phenylalanine + 10 L-valine  (cytoplasm)

20564. YER074W folding into c
   YER074W_peptide => YER074W_folding  (cytoplasm)

20565. YER074W Misfolding
   YER074W_folding => YER074W_misfolding  (cytoplasm)

20566. YER074W Misfolding
   YER074W_misfolding => YER074W_subunit  (cytoplasm)

20567. r_YER074W_subunit_degradation
   175 H2O + 175 ATP + YER074W_subunit => 175 H+ + 175 phosphate + 8 L-glutamate + 2 L-methionine + 13 L-alanine + 5 L-glutamine + 175 ADP + 6 L-aspartate + 9 L-glycine + 14 L-arginine + 6 L-asparagine + 7 L-serine + L-histidine + 3 L-isoleucine + 3 L-proline + 5 L-threonine + 4 L-tyrosine + 9 L-leucine + 19 L-lysine + 7 L-phenylalanine + 15 L-valine  (cytoplasm)

20568. YER094C folding into c
   YER094C_peptide => YER094C_folding  (cytoplasm)

20569. YER094C Misfolding
   YER094C_folding => YER094C_misfolding  (cytoplasm)

20570. YER094C Misfolding
   YER094C_misfolding => YER094C_subunit  (cytoplasm)

20571. r_YER094C_subunit_degradation
   266 H2O + 266 ATP + YER094C_subunit => 266 H+ + 266 phosphate + 14 L-glutamate + 6 L-methionine + 14 L-alanine + 5 L-glutamine + 266 ADP + 13 L-aspartate + 18 L-glycine + 8 L-arginine + 7 L-asparagine + 16 L-serine + 4 L-cysteine + 2 L-histidine + 14 L-isoleucine + 7 L-proline + 10 L-threonine + L-tryptophan + 8 L-tyrosine + 19 L-leucine + 13 L-lysine + 12 L-phenylalanine + 15 L-valine  (cytoplasm)

20572. YER102W folding into c
   YER102W_peptide => YER102W_folding  (cytoplasm)

20573. YER102W Misfolding
   YER102W_folding => YER102W_misfolding  (cytoplasm)

20574. YER102W Misfolding
   YER102W_misfolding => YER102W_subunit  (cytoplasm)

20575. r_YER102W_subunit_degradation
   260 H2O + 260 ATP + YER102W_subunit => 260 H+ + 260 phosphate + 14 L-glutamate + 2 L-methionine + 23 L-alanine + 7 L-glutamine + 260 ADP + 3 L-aspartate + 16 L-glycine + 22 L-arginine + 8 L-asparagine + 17 L-serine + 2 L-cysteine + 4 L-histidine + 11 L-isoleucine + 4 L-proline + 12 L-threonine + 3 L-tryptophan + 6 L-tyrosine + 10 L-leucine + 22 L-lysine + 7 L-phenylalanine + 8 L-valine  (cytoplasm)

20576. YER117W folding into c
   YER117W_peptide => YER117W_folding  (cytoplasm)

20577. YER117W Misfolding
   YER117W_folding => YER117W_misfolding  (cytoplasm)

20578. YER117W Misfolding
   YER117W_misfolding => YER117W_subunit  (cytoplasm)

20579. r_YER117W_subunit_degradation
   178 H2O + 178 ATP + YER117W_subunit => 178 H+ + 178 phosphate + 4 L-glutamate + 7 L-methionine + 15 L-alanine + 2 L-glutamine + 178 ADP + 5 L-aspartate + 17 L-glycine + 10 L-arginine + 8 L-asparagine + 10 L-serine + 2 L-cysteine + 7 L-isoleucine + 7 L-proline + 3 L-threonine + 2 L-tryptophan + 2 L-tyrosine + 9 L-leucine + 11 L-lysine + 3 L-phenylalanine + 14 L-valine  (cytoplasm)

20580. YER131W folding into c
   YER131W_peptide => YER131W_folding  (cytoplasm)

20581. YER131W Misfolding
   YER131W_folding => YER131W_misfolding  (cytoplasm)

20582. YER131W Misfolding
   YER131W_misfolding => YER131W_subunit  (cytoplasm)

20583. r_YER131W_subunit_degradation
   154 H2O + 154 ATP + YER131W_subunit => 154 H+ + 154 phosphate + 4 L-glutamate + 3 L-methionine + 16 L-alanine + L-glutamine + 154 ADP + 4 L-aspartate + 3 L-glycine + 16 L-arginine + 8 L-asparagine + 8 L-serine + 4 L-cysteine + 3 L-histidine + 6 L-isoleucine + 9 L-proline + L-threonine + 4 L-tyrosine + 4 L-leucine + 15 L-lysine + L-phenylalanine + 10 L-valine  (cytoplasm)

20584. YER143W folding into c
   YER143W_peptide => YER143W_folding  (cytoplasm)

20585. YER143W Misfolding
   YER143W_folding => YER143W_misfolding  (cytoplasm)

20586. YER143W Misfolding
   YER143W_misfolding => YER143W_subunit  (cytoplasm)

20587. r_YER143W_subunit_degradation
   556 H2O + 556 ATP + YER143W_subunit => 556 H+ + 556 phosphate + 25 L-glutamate + 14 L-methionine + 31 L-alanine + 24 L-glutamine + 556 ADP + 30 L-aspartate + 27 L-glycine + 22 L-arginine + 19 L-asparagine + 21 L-serine + 3 L-cysteine + 3 L-histidine + 32 L-isoleucine + 26 L-proline + 39 L-threonine + 10 L-tyrosine + 51 L-leucine + 21 L-lysine + 15 L-phenylalanine + 16 L-valine  (cytoplasm)

20588. YFL007W folding into c
   YFL007W_peptide => YFL007W_folding  (cytoplasm)

20589. YFL007W Misfolding
   YFL007W_folding => YFL007W_misfolding  (cytoplasm)

20590. YFL007W Misfolding
   YFL007W_misfolding => YFL007W_subunit  (cytoplasm)

20591. r_YFL007W_subunit_degradation
   2785 H2O + 2785 ATP + YFL007W_subunit => 2785 H+ + 2785 phosphate + 128 L-glutamate + 48 L-methionine + 105 L-alanine + 76 L-glutamine + 2785 ADP + 157 L-aspartate + 75 L-glycine + 92 L-arginine + 116 L-asparagine + 175 L-serine + 28 L-cysteine + 57 L-histidine + 151 L-isoleucine + 78 L-proline + 109 L-threonine + 20 L-tryptophan + 85 L-tyrosine + 250 L-leucine + 139 L-lysine + 115 L-phenylalanine + 140 L-valine  (cytoplasm)

20592. YFL034C_A folding into c
   YFL034C_A_peptide => YFL034C_A_folding  (cytoplasm)

20593. YFL034C_A Misfolding
   YFL034C_A_folding => YFL034C_A_misfolding  (cytoplasm)

20594. YFL034C_A Misfolding
   YFL034C_A_misfolding => YFL034C_A_subunit  (cytoplasm)

20595. r_YFL034C_A_subunit_degradation
   158 H2O + 158 ATP + YFL034C_A_subunit => 158 H+ + 158 phosphate + 8 L-glutamate + 2 L-methionine + 6 L-alanine + 5 L-glutamine + 158 ADP + 10 L-aspartate + 6 L-glycine + 4 L-arginine + 6 L-asparagine + 10 L-serine + L-histidine + 7 L-isoleucine + 4 L-proline + 8 L-threonine + L-tryptophan + 7 L-tyrosine + 8 L-leucine + 13 L-lysine + 4 L-phenylalanine + 13 L-valine  (cytoplasm)

20596. YFR004W folding into c
   YFR004W_peptide => YFR004W_folding  (cytoplasm)

20597. YFR004W Misfolding
   YFR004W_folding => YFR004W_misfolding  (cytoplasm)

20598. YFR004W Misfolding
   YFR004W_misfolding => YFR004W_subunit  (cytoplasm)

20599. r_YFR004W_subunit_degradation
   397 H2O + 397 ATP + YFR004W_subunit => 397 H+ + 397 phosphate + 24 L-glutamate + 17 L-methionine + 19 L-alanine + 14 L-glutamine + 397 ADP + 18 L-aspartate + 19 L-glycine + 12 L-arginine + 16 L-asparagine + 21 L-serine + L-cysteine + 8 L-histidine + 13 L-isoleucine + 6 L-proline + 19 L-threonine + 3 L-tryptophan + 10 L-tyrosine + 27 L-leucine + 24 L-lysine + 6 L-phenylalanine + 30 L-valine  (cytoplasm)

20600. YFR010W folding into c
   YFR010W_peptide => YFR010W_folding  (cytoplasm)

20601. YFR010W Misfolding
   YFR010W_folding => YFR010W_misfolding  (cytoplasm)

20602. YFR010W Misfolding
   YFR010W_misfolding => YFR010W_subunit  (cytoplasm)

20603. r_YFR010W_subunit_degradation
   648 H2O + 648 ATP + YFR010W_subunit => 648 H+ + 648 phosphate + 46 L-glutamate + 12 L-methionine + 23 L-alanine + 26 L-glutamine + 648 ADP + 26 L-aspartate + 27 L-glycine + 21 L-arginine + 31 L-asparagine + 39 L-serine + 5 L-cysteine + 7 L-histidine + 27 L-isoleucine + 19 L-proline + 24 L-threonine + 3 L-tryptophan + 17 L-tyrosine + 42 L-leucine + 50 L-lysine + 26 L-phenylalanine + 29 L-valine  (cytoplasm)

20604. YFR031C_A folding into c
   YFR031C_A_peptide => YFR031C_A_folding  (cytoplasm)

20605. YFR031C_A Misfolding
   YFR031C_A_folding => YFR031C_A_misfolding  (cytoplasm)

20606. YFR031C_A Misfolding
   YFR031C_A_misfolding => YFR031C_A_subunit  (cytoplasm)

20607. r_YFR031C_A_subunit_degradation
   330 H2O + 330 ATP + YFR031C_A_subunit => 330 H+ + 330 phosphate + 8 L-glutamate + 3 L-methionine + 23 L-alanine + 8 L-glutamine + 330 ADP + 9 L-aspartate + 35 L-glycine + 26 L-arginine + 11 L-asparagine + 15 L-serine + 10 L-histidine + 18 L-isoleucine + 11 L-proline + 10 L-threonine + L-tryptophan + 7 L-tyrosine + 16 L-leucine + 19 L-lysine + 5 L-phenylalanine + 20 L-valine  (cytoplasm)

20608. YFR032C_A folding into c
   YFR032C_A_peptide => YFR032C_A_folding  (cytoplasm)

20609. YFR032C_A Misfolding
   YFR032C_A_folding => YFR032C_A_misfolding  (cytoplasm)

20610. YFR032C_A Misfolding
   YFR032C_A_misfolding => YFR032C_A_subunit  (cytoplasm)

20611. r_YFR032C_A_subunit_degradation
   76 H2O + 76 ATP + YFR032C_A_subunit => 76 H+ + 76 phosphate + 2 L-methionine + 9 L-alanine + L-glutamine + 76 ADP + L-aspartate + 3 L-glycine + 4 L-arginine + 4 L-asparagine + 2 L-serine + 6 L-histidine + L-isoleucine + 3 L-proline + 4 L-threonine + 2 L-tyrosine + 3 L-leucine + 13 L-lysine + L-phenylalanine + L-valine  (cytoplasm)

20612. YFR050C folding into c
   YFR050C_peptide => YFR050C_folding  (cytoplasm)

20613. YFR050C Misfolding
   YFR050C_folding => YFR050C_misfolding  (cytoplasm)

20614. YFR050C Misfolding
   YFR050C_misfolding => YFR050C_subunit  (cytoplasm)

20615. r_YFR050C_subunit_degradation
   345 H2O + 345 ATP + YFR050C_subunit => 345 H+ + 345 phosphate + 11 L-glutamate + 10 L-methionine + 23 L-alanine + 10 L-glutamine + 345 ADP + 17 L-aspartate + 19 L-glycine + 13 L-arginine + 20 L-asparagine + 18 L-serine + 3 L-histidine + 18 L-isoleucine + 11 L-proline + 16 L-threonine + 3 L-tryptophan + 13 L-tyrosine + 21 L-leucine + 12 L-lysine + 8 L-phenylalanine + 21 L-valine  (cytoplasm)

20616. YFR052W folding into c
   YFR052W_peptide => YFR052W_folding  (cytoplasm)

20617. YFR052W Misfolding
   YFR052W_folding => YFR052W_misfolding  (cytoplasm)

20618. YFR052W Misfolding
   YFR052W_misfolding => YFR052W_subunit  (cytoplasm)

20619. r_YFR052W_subunit_degradation
   356 H2O + 356 ATP + YFR052W_subunit => 356 H+ + 356 phosphate + 24 L-glutamate + 7 L-methionine + 14 L-alanine + 10 L-glutamine + 356 ADP + 19 L-aspartate + 4 L-glycine + 4 L-arginine + 25 L-asparagine + 26 L-serine + L-cysteine + 4 L-histidine + 24 L-isoleucine + 8 L-proline + 9 L-threonine + 3 L-tryptophan + 13 L-tyrosine + 37 L-leucine + 25 L-lysine + 14 L-phenylalanine + 4 L-valine  (cytoplasm)

20620. YGL011C folding into c
   YGL011C_peptide => YGL011C_folding  (cytoplasm)

20621. YGL011C Misfolding
   YGL011C_folding => YGL011C_misfolding  (cytoplasm)

20622. YGL011C Misfolding
   YGL011C_misfolding => YGL011C_subunit  (cytoplasm)

20623. r_YGL011C_subunit_degradation
   327 H2O + 327 ATP + YGL011C_subunit => 327 H+ + 327 phosphate + 18 L-glutamate + 7 L-methionine + 28 L-alanine + 8 L-glutamine + 327 ADP + 14 L-aspartate + 14 L-glycine + 11 L-arginine + 11 L-asparagine + 14 L-serine + 3 L-cysteine + 4 L-histidine + 18 L-isoleucine + 10 L-proline + 18 L-threonine + L-tryptophan + 13 L-tyrosine + 15 L-leucine + 18 L-lysine + 10 L-phenylalanine + 18 L-valine  (cytoplasm)

20624. YGL019W folding into c
   YGL019W_peptide => YGL019W_folding  (cytoplasm)

20625. YGL019W Misfolding
   YGL019W_folding => YGL019W_misfolding  (cytoplasm)

20626. YGL019W Misfolding
   YGL019W_misfolding => YGL019W_subunit  (cytoplasm)

20627. r_YGL019W_subunit_degradation
   361 H2O + 361 ATP + YGL019W_subunit => 361 H+ + 361 phosphate + 36 L-glutamate + 8 L-methionine + 12 L-alanine + 11 L-glutamine + 361 ADP + 22 L-aspartate + 16 L-glycine + 13 L-arginine + 6 L-asparagine + 22 L-serine + 9 L-cysteine + 8 L-histidine + 8 L-isoleucine + 13 L-proline + 10 L-threonine + 4 L-tryptophan + 12 L-tyrosine + 21 L-leucine + 15 L-lysine + 18 L-phenylalanine + 15 L-valine  (cytoplasm)

20628. YGL030W folding into c
   YGL030W_peptide => YGL030W_folding  (cytoplasm)

20629. YGL030W Misfolding
   YGL030W_folding => YGL030W_misfolding  (cytoplasm)

20630. YGL030W Misfolding
   YGL030W_misfolding => YGL030W_subunit  (cytoplasm)

20631. r_YGL030W_subunit_degradation
   136 H2O + 136 ATP + YGL030W_subunit => 136 H+ + 136 phosphate + 5 L-glutamate + 3 L-methionine + 8 L-alanine + 4 L-glutamine + 136 ADP + 2 L-aspartate + 9 L-glycine + 3 L-arginine + 4 L-asparagine + 10 L-serine + 7 L-isoleucine + 2 L-proline + 7 L-threonine + 6 L-tyrosine + 13 L-leucine + 12 L-lysine + 2 L-phenylalanine + 9 L-valine  (cytoplasm)

20632. YGL031C folding into c
   YGL031C_peptide => YGL031C_folding  (cytoplasm)

20633. YGL031C Misfolding
   YGL031C_folding => YGL031C_misfolding  (cytoplasm)

20634. YGL031C Misfolding
   YGL031C_misfolding => YGL031C_subunit  (cytoplasm)

20635. r_YGL031C_subunit_degradation
   201 H2O + 201 ATP + YGL031C_subunit => 201 H+ + 201 phosphate + 10 L-glutamate + 2 L-methionine + 18 L-alanine + 7 L-glutamine + 201 ADP + 3 L-aspartate + 8 L-glycine + 16 L-arginine + 4 L-asparagine + 14 L-serine + 2 L-histidine + 7 L-isoleucine + 4 L-proline + 7 L-threonine + L-tryptophan + L-tyrosine + 7 L-leucine + 30 L-lysine + 8 L-phenylalanine + 7 L-valine  (cytoplasm)

20636. YGL048C folding into c
   YGL048C_peptide => YGL048C_folding  (cytoplasm)

20637. YGL048C Misfolding
   YGL048C_folding => YGL048C_misfolding  (cytoplasm)

20638. YGL048C Misfolding
   YGL048C_misfolding => YGL048C_subunit  (cytoplasm)

20639. r_YGL048C_subunit_degradation
   526 H2O + 526 ATP + YGL048C_subunit => 526 H+ + 526 phosphate + 35 L-glutamate + 15 L-methionine + 26 L-alanine + 13 L-glutamine + 526 ADP + 20 L-aspartate + 27 L-glycine + 27 L-arginine + 14 L-asparagine + 24 L-serine + 4 L-cysteine + 8 L-histidine + 31 L-isoleucine + 16 L-proline + 18 L-threonine + 8 L-tyrosine + 37 L-leucine + 36 L-lysine + 10 L-phenylalanine + 37 L-valine  (cytoplasm)

20640. YGL076C folding into c
   YGL076C_peptide => YGL076C_folding  (cytoplasm)

20641. YGL076C Misfolding
   YGL076C_folding => YGL076C_misfolding  (cytoplasm)

20642. YGL076C Misfolding
   YGL076C_misfolding => YGL076C_subunit  (cytoplasm)

20643. r_YGL076C_subunit_degradation
   317 H2O + 317 ATP + YGL076C_subunit => 317 H+ + 317 phosphate + 16 L-glutamate + 3 L-methionine + 24 L-alanine + 12 L-glutamine + 317 ADP + 4 L-aspartate + 15 L-glycine + 15 L-arginine + 14 L-asparagine + 12 L-serine + 4 L-histidine + 21 L-isoleucine + 11 L-proline + 9 L-threonine + 2 L-tryptophan + 10 L-tyrosine + 20 L-leucine + 29 L-lysine + 10 L-phenylalanine + 14 L-valine  (cytoplasm)

20644. YGL099W folding into c
   YGL099W_peptide => YGL099W_folding  (cytoplasm)

20645. YGL099W Misfolding
   YGL099W_folding => YGL099W_misfolding  (cytoplasm)

20646. YGL099W Misfolding
   YGL099W_misfolding => YGL099W_subunit  (cytoplasm)

20647. r_YGL099W_subunit_degradation
   832 H2O + 832 ATP + YGL099W_subunit => 832 H+ + 832 phosphate + 49 L-glutamate + 11 L-methionine + 50 L-alanine + 27 L-glutamine + 832 ADP + 43 L-aspartate + 35 L-glycine + 38 L-arginine + 39 L-asparagine + 37 L-serine + 4 L-cysteine + 11 L-histidine + 28 L-isoleucine + 33 L-proline + 26 L-threonine + 7 L-tryptophan + 21 L-tyrosine + 61 L-leucine + 62 L-lysine + 24 L-phenylalanine + 35 L-valine  (cytoplasm)

20648. YGL103W folding into c
   YGL103W_peptide => YGL103W_folding  (cytoplasm)

20649. YGL103W Misfolding
   YGL103W_folding => YGL103W_misfolding  (cytoplasm)

20650. YGL103W Misfolding
   YGL103W_misfolding => YGL103W_subunit  (cytoplasm)

20651. r_YGL103W_subunit_degradation
   193 H2O + 193 ATP + YGL103W_subunit => 193 H+ + 193 phosphate + 5 L-glutamate + 5 L-methionine + 12 L-alanine + 4 L-glutamine + 193 ADP + 5 L-aspartate + 18 L-glycine + 12 L-arginine + 3 L-asparagine + 5 L-serine + 10 L-histidine + 9 L-isoleucine + 8 L-proline + 5 L-threonine + 2 L-tryptophan + 5 L-tyrosine + 9 L-leucine + 18 L-lysine + 5 L-phenylalanine + 10 L-valine  (cytoplasm)

20652. YGL123W folding into c
   YGL123W_peptide => YGL123W_folding  (cytoplasm)

20653. YGL123W Misfolding
   YGL123W_folding => YGL123W_misfolding  (cytoplasm)

20654. YGL123W Misfolding
   YGL123W_misfolding => YGL123W_subunit  (cytoplasm)

20655. r_YGL123W_subunit_degradation
   330 H2O + 330 ATP + YGL123W_subunit => 330 H+ + 330 phosphate + 12 L-glutamate + 3 L-methionine + 21 L-alanine + 13 L-glutamine + 330 ADP + 6 L-aspartate + 28 L-glycine + 18 L-arginine + 10 L-asparagine + 12 L-serine + L-cysteine + 3 L-histidine + 17 L-isoleucine + 16 L-proline + 19 L-threonine + 3 L-tryptophan + 4 L-tyrosine + 21 L-leucine + 20 L-lysine + 7 L-phenylalanine + 21 L-valine  (cytoplasm)

20656. YGL135W folding into c
   YGL135W_peptide => YGL135W_folding  (cytoplasm)

20657. YGL135W Misfolding
   YGL135W_folding => YGL135W_misfolding  (cytoplasm)

20658. YGL135W Misfolding
   YGL135W_misfolding => YGL135W_subunit  (cytoplasm)

20659. r_YGL135W_subunit_degradation
   282 H2O + 282 ATP + YGL135W_subunit => 282 H+ + 282 phosphate + 9 L-glutamate + 7 L-methionine + 9 L-alanine + 8 L-glutamine + 282 ADP + 12 L-aspartate + 10 L-glycine + 9 L-arginine + 14 L-asparagine + 19 L-serine + 4 L-cysteine + 2 L-histidine + 8 L-isoleucine + 9 L-proline + 6 L-threonine + L-tryptophan + 5 L-tyrosine + 25 L-leucine + 28 L-lysine + 10 L-phenylalanine + 23 L-valine  (cytoplasm)

20660. YGL141W folding into c
   YGL141W_peptide => YGL141W_folding  (cytoplasm)

20661. YGL141W Misfolding
   YGL141W_folding => YGL141W_misfolding  (cytoplasm)

20662. YGL141W Misfolding
   YGL141W_misfolding => YGL141W_subunit  (cytoplasm)

20663. r_YGL141W_subunit_degradation
   1183 H2O + 1183 ATP + YGL141W_subunit => 1183 H+ + 1183 phosphate + 67 L-glutamate + 18 L-methionine + 42 L-alanine + 22 L-glutamine + 1183 ADP + 60 L-aspartate + 30 L-glycine + 44 L-arginine + 57 L-asparagine + 80 L-serine + 9 L-cysteine + 17 L-histidine + 50 L-isoleucine + 31 L-proline + 43 L-threonine + 9 L-tryptophan + 39 L-tyrosine + 120 L-leucine + 73 L-lysine + 57 L-phenylalanine + 43 L-valine  (cytoplasm)

20664. YGL147C folding into c
   YGL147C_peptide => YGL147C_folding  (cytoplasm)

20665. YGL147C Misfolding
   YGL147C_folding => YGL147C_misfolding  (cytoplasm)

20666. YGL147C Misfolding
   YGL147C_misfolding => YGL147C_subunit  (cytoplasm)

20667. r_YGL147C_subunit_degradation
   248 H2O + 248 ATP + YGL147C_subunit => 248 H+ + 248 phosphate + 9 L-glutamate + 4 L-methionine + 7 L-alanine + 7 L-glutamine + 248 ADP + 11 L-aspartate + 13 L-glycine + 11 L-arginine + 13 L-asparagine + 8 L-serine + L-cysteine + 5 L-histidine + 17 L-isoleucine + 4 L-proline + 12 L-threonine + 6 L-tyrosine + 10 L-leucine + 20 L-lysine + 7 L-phenylalanine + 27 L-valine  (cytoplasm)

20668. YGL173C folding into c
   YGL173C_peptide => YGL173C_folding  (cytoplasm)

20669. YGL173C Misfolding
   YGL173C_folding => YGL173C_misfolding  (cytoplasm)

20670. YGL173C Misfolding
   YGL173C_misfolding => YGL173C_subunit  (cytoplasm)

20671. r_YGL173C_subunit_degradation
   1986 H2O + 1986 ATP + YGL173C_subunit => 1986 H+ + 1986 phosphate + 113 L-glutamate + 37 L-methionine + 66 L-alanine + 63 L-glutamine + 1986 ADP + 93 L-aspartate + 82 L-glycine + 65 L-arginine + 89 L-asparagine + 107 L-serine + 6 L-cysteine + 43 L-histidine + 95 L-isoleucine + 91 L-proline + 73 L-threonine + 13 L-tryptophan + 59 L-tyrosine + 146 L-leucine + 138 L-lysine + 78 L-phenylalanine + 72 L-valine  (cytoplasm)

20672. YGL189C folding into c
   YGL189C_peptide => YGL189C_folding  (cytoplasm)

20673. YGL189C Misfolding
   YGL189C_folding => YGL189C_misfolding  (cytoplasm)

20674. YGL189C Misfolding
   YGL189C_misfolding => YGL189C_subunit  (cytoplasm)

20675. r_YGL189C_subunit_degradation
   154 H2O + 154 ATP + YGL189C_subunit => 154 H+ + 154 phosphate + 5 L-glutamate + 3 L-methionine + 15 L-alanine + L-glutamine + 154 ADP + 4 L-aspartate + 3 L-glycine + 16 L-arginine + 8 L-asparagine + 8 L-serine + 4 L-cysteine + 3 L-histidine + 6 L-isoleucine + 9 L-proline + L-threonine + 4 L-tyrosine + 4 L-leucine + 15 L-lysine + L-phenylalanine + 10 L-valine  (cytoplasm)

20676. YGR027C folding into c
   YGR027C_peptide => YGR027C_folding  (cytoplasm)

20677. YGR027C Misfolding
   YGR027C_folding => YGR027C_misfolding  (cytoplasm)

20678. YGR027C Misfolding
   YGR027C_misfolding => YGR027C_subunit  (cytoplasm)

20679. r_YGR027C_subunit_degradation
   140 H2O + 140 ATP + YGR027C_subunit => 140 H+ + 140 phosphate + 5 L-glutamate + 3 L-methionine + 14 L-alanine + 5 L-glutamine + 140 ADP + 4 L-aspartate + 5 L-glycine + 7 L-arginine + 10 L-serine + 3 L-histidine + 8 L-isoleucine + 4 L-proline + 3 L-threonine + L-tryptophan + 4 L-tyrosine + 9 L-leucine + 18 L-lysine + 6 L-valine  (cytoplasm)

20680. YGR034W folding into c
   YGR034W_peptide => YGR034W_folding  (cytoplasm)

20681. YGR034W Misfolding
   YGR034W_folding => YGR034W_misfolding  (cytoplasm)

20682. YGR034W Misfolding
   YGR034W_misfolding => YGR034W_subunit  (cytoplasm)

20683. r_YGR034W_subunit_degradation
   165 H2O + 165 ATP + YGR034W_subunit => 165 H+ + 165 phosphate + 6 L-glutamate + 2 L-methionine + 10 L-alanine + 5 L-glutamine + 165 ADP + 7 L-aspartate + 7 L-glycine + 12 L-arginine + 2 L-asparagine + 12 L-serine + 2 L-histidine + 6 L-isoleucine + 5 L-proline + 3 L-threonine + 3 L-tyrosine + 14 L-leucine + 18 L-lysine + 2 L-phenylalanine + 12 L-valine  (cytoplasm)

20684. YGR085C folding into c
   YGR085C_peptide => YGR085C_folding  (cytoplasm)

20685. YGR085C Misfolding
   YGR085C_folding => YGR085C_misfolding  (cytoplasm)

20686. YGR085C Misfolding
   YGR085C_misfolding => YGR085C_subunit  (cytoplasm)

20687. r_YGR085C_subunit_degradation
   226 H2O + 226 ATP + YGR085C_subunit => 226 H+ + 226 phosphate + 10 L-glutamate + 5 L-methionine + 8 L-alanine + 6 L-glutamine + 226 ADP + 11 L-aspartate + 15 L-glycine + 16 L-arginine + 7 L-asparagine + 10 L-serine + L-cysteine + 3 L-histidine + 10 L-isoleucine + 5 L-proline + 12 L-threonine + L-tryptophan + 5 L-tyrosine + 11 L-leucine + 17 L-lysine + 7 L-phenylalanine + 15 L-valine  (cytoplasm)

20688. YGR118W folding into c
   YGR118W_peptide => YGR118W_folding  (cytoplasm)

20689. YGR118W Misfolding
   YGR118W_folding => YGR118W_misfolding  (cytoplasm)

20690. YGR118W Misfolding
   YGR118W_misfolding => YGR118W_subunit  (cytoplasm)

20691. r_YGR118W_subunit_degradation
   188 H2O + 188 ATP + YGR118W_subunit => 188 H+ + 188 phosphate + 7 L-glutamate + 2 L-methionine + 9 L-alanine + 2 L-glutamine + 188 ADP + 4 L-aspartate + 16 L-glycine + 12 L-arginine + 10 L-asparagine + 10 L-serine + 2 L-cysteine + 2 L-histidine + 5 L-isoleucine + 6 L-proline + 2 L-threonine + 2 L-tryptophan + L-tyrosine + 13 L-leucine + 22 L-lysine + 6 L-phenylalanine + 13 L-valine  (cytoplasm)

20692. YGR135W folding into c
   YGR135W_peptide => YGR135W_folding  (cytoplasm)

20693. YGR135W Misfolding
   YGR135W_folding => YGR135W_misfolding  (cytoplasm)

20694. YGR135W Misfolding
   YGR135W_misfolding => YGR135W_subunit  (cytoplasm)

20695. r_YGR135W_subunit_degradation
   335 H2O + 335 ATP + YGR135W_subunit => 335 H+ + 335 phosphate + 17 L-glutamate + 6 L-methionine + 24 L-alanine + 10 L-glutamine + 335 ADP + 22 L-aspartate + 18 L-glycine + 12 L-arginine + 8 L-asparagine + 17 L-serine + 3 L-histidine + 20 L-isoleucine + 5 L-proline + 22 L-threonine + L-tryptophan + 16 L-tyrosine + 22 L-leucine + 19 L-lysine + 5 L-phenylalanine + 12 L-valine  (cytoplasm)

20696. YGR148C folding into c
   YGR148C_peptide => YGR148C_folding  (cytoplasm)

20697. YGR148C Misfolding
   YGR148C_folding => YGR148C_misfolding  (cytoplasm)

20698. YGR148C Misfolding
   YGR148C_misfolding => YGR148C_subunit  (cytoplasm)

20699. r_YGR148C_subunit_degradation
   201 H2O + 201 ATP + YGR148C_subunit => 201 H+ + 201 phosphate + 10 L-glutamate + 2 L-methionine + 18 L-alanine + 7 L-glutamine + 201 ADP + 3 L-aspartate + 9 L-glycine + 17 L-arginine + 4 L-asparagine + 13 L-serine + 2 L-histidine + 6 L-isoleucine + 4 L-proline + 6 L-threonine + L-tryptophan + L-tyrosine + 7 L-leucine + 29 L-lysine + 7 L-phenylalanine + 10 L-valine  (cytoplasm)

20700. YGR214W folding into c
   YGR214W_peptide => YGR214W_folding  (cytoplasm)

20701. YGR214W Misfolding
   YGR214W_folding => YGR214W_misfolding  (cytoplasm)

20702. YGR214W Misfolding
   YGR214W_misfolding => YGR214W_subunit  (cytoplasm)

20703. r_YGR214W_subunit_degradation
   327 H2O + 327 ATP + YGR214W_subunit => 327 H+ + 327 phosphate + 27 L-glutamate + 3 L-methionine + 31 L-alanine + 9 L-glutamine + 327 ADP + 13 L-aspartate + 11 L-glycine + 15 L-arginine + 11 L-asparagine + 11 L-serine + L-cysteine + 5 L-histidine + 15 L-isoleucine + 16 L-proline + 17 L-threonine + 5 L-tryptophan + 6 L-tyrosine + 19 L-leucine + 7 L-lysine + 9 L-phenylalanine + 22 L-valine  (cytoplasm)

20704. YGR253C folding into c
   YGR253C_peptide => YGR253C_folding  (cytoplasm)

20705. YGR253C Misfolding
   YGR253C_folding => YGR253C_misfolding  (cytoplasm)

20706. YGR253C Misfolding
   YGR253C_misfolding => YGR253C_subunit  (cytoplasm)

20707. r_YGR253C_subunit_degradation
   338 H2O + 338 ATP + YGR253C_subunit => 338 H+ + 338 phosphate + 33 L-glutamate + 7 L-methionine + 26 L-alanine + 7 L-glutamine + 338 ADP + 14 L-aspartate + 19 L-glycine + 11 L-arginine + 7 L-asparagine + 22 L-serine + 3 L-cysteine + 6 L-histidine + 15 L-isoleucine + 5 L-proline + 13 L-threonine + L-tryptophan + 8 L-tyrosine + 28 L-leucine + 15 L-lysine + 8 L-phenylalanine + 13 L-valine  (cytoplasm)

20708. YHL001W folding into c
   YHL001W_peptide => YHL001W_folding  (cytoplasm)

20709. YHL001W Misfolding
   YHL001W_folding => YHL001W_misfolding  (cytoplasm)

20710. YHL001W Misfolding
   YHL001W_misfolding => YHL001W_subunit  (cytoplasm)

20711. r_YHL001W_subunit_degradation
   179 H2O + 179 ATP + YHL001W_subunit => 179 H+ + 179 phosphate + 5 L-glutamate + 3 L-methionine + 21 L-alanine + 7 L-glutamine + 179 ADP + 4 L-aspartate + 8 L-glycine + 11 L-arginine + 2 L-asparagine + 7 L-serine + L-cysteine + 8 L-isoleucine + 4 L-proline + 7 L-threonine + 4 L-tryptophan + L-tyrosine + 11 L-leucine + 17 L-lysine + 3 L-phenylalanine + 15 L-valine  (cytoplasm)

20712. YHL015W folding into c
   YHL015W_peptide => YHL015W_folding  (cytoplasm)

20713. YHL015W Misfolding
   YHL015W_folding => YHL015W_misfolding  (cytoplasm)

20714. YHL015W Misfolding
   YHL015W_misfolding => YHL015W_subunit  (cytoplasm)

20715. r_YHL015W_subunit_degradation
   157 H2O + 157 ATP + YHL015W_subunit => 157 H+ + 157 phosphate + 12 L-glutamate + 3 L-methionine + 3 L-alanine + 11 L-glutamine + 157 ADP + 3 L-aspartate + 4 L-glycine + 6 L-arginine + 6 L-asparagine + 7 L-serine + 2 L-histidine + 12 L-isoleucine + 5 L-proline + 10 L-threonine + L-tryptophan + 2 L-tyrosine + 6 L-leucine + 14 L-lysine + L-phenylalanine + 14 L-valine  (cytoplasm)

20716. YHL030W folding into c
   YHL030W_peptide => YHL030W_folding  (cytoplasm)

20717. YHL030W Misfolding
   YHL030W_folding => YHL030W_misfolding  (cytoplasm)

20718. YHL030W Misfolding
   YHL030W_misfolding => YHL030W_subunit  (cytoplasm)

20719. r_YHL030W_subunit_degradation
   2428 H2O + 2428 ATP + YHL030W_subunit => 2428 H+ + 2428 phosphate + 115 L-glutamate + 38 L-methionine + 107 L-alanine + 85 L-glutamine + 2428 ADP + 96 L-aspartate + 67 L-glycine + 72 L-arginine + 108 L-asparagine + 188 L-serine + 23 L-cysteine + 23 L-histidine + 158 L-isoleucine + 65 L-proline + 110 L-threonine + 17 L-tryptophan + 46 L-tyrosine + 222 L-leucine + 127 L-lysine + 93 L-phenylalanine + 109 L-valine  (cytoplasm)

20720. YHL033C folding into c
   YHL033C_peptide => YHL033C_folding  (cytoplasm)

20721. YHL033C Misfolding
   YHL033C_folding => YHL033C_misfolding  (cytoplasm)

20722. YHL033C Misfolding
   YHL033C_misfolding => YHL033C_subunit  (cytoplasm)

20723. r_YHL033C_subunit_degradation
   332 H2O + 332 ATP + YHL033C_subunit => 332 H+ + 332 phosphate + 13 L-glutamate + 4 L-methionine + 35 L-alanine + 9 L-glutamine + 332 ADP + 10 L-aspartate + 13 L-glycine + 12 L-arginine + 13 L-asparagine + 11 L-serine + L-cysteine + 3 L-histidine + 10 L-isoleucine + 15 L-proline + 14 L-threonine + 2 L-tryptophan + 8 L-tyrosine + 20 L-leucine + 36 L-lysine + 7 L-phenylalanine + 21 L-valine  (cytoplasm)

20724. YHR010W folding into c
   YHR010W_peptide => YHR010W_folding  (cytoplasm)

20725. YHR010W Misfolding
   YHR010W_folding => YHR010W_misfolding  (cytoplasm)

20726. YHR010W Misfolding
   YHR010W_misfolding => YHR010W_subunit  (cytoplasm)

20727. r_YHR010W_subunit_degradation
   176 H2O + 176 ATP + YHR010W_subunit => 176 H+ + 176 phosphate + 9 L-glutamate + 2 L-methionine + 12 L-alanine + 4 L-glutamine + 176 ADP + 2 L-aspartate + 8 L-glycine + 8 L-arginine + 3 L-asparagine + 6 L-serine + 6 L-histidine + 4 L-isoleucine + 6 L-proline + 6 L-threonine + L-tryptophan + 4 L-tyrosine + 7 L-leucine + 23 L-lysine + 9 L-phenylalanine + 17 L-valine  (cytoplasm)

20728. YHR021C folding into c
   YHR021C_peptide => YHR021C_folding  (cytoplasm)

20729. YHR021C Misfolding
   YHR021C_folding => YHR021C_misfolding  (cytoplasm)

20730. YHR021C Misfolding
   YHR021C_misfolding => YHR021C_subunit  (cytoplasm)

20731. r_YHR021C_subunit_degradation
   106 H2O + 106 ATP + YHR021C_subunit => 106 H+ + 106 phosphate + 3 L-glutamate + 2 L-methionine + 6 L-alanine + 3 L-glutamine + 106 ADP + 2 L-aspartate + 5 L-glycine + 4 L-arginine + L-asparagine + 7 L-serine + 5 L-cysteine + 3 L-histidine + L-isoleucine + 4 L-proline + 10 L-threonine + L-tyrosine + 9 L-leucine + 7 L-lysine + 3 L-phenylalanine + 7 L-valine  (cytoplasm)

20732. YHR027C folding into c
   YHR027C_peptide => YHR027C_folding  (cytoplasm)

20733. YHR027C Misfolding
   YHR027C_folding => YHR027C_misfolding  (cytoplasm)

20734. YHR027C Misfolding
   YHR027C_misfolding => YHR027C_subunit  (cytoplasm)

20735. r_YHR027C_subunit_degradation
   1290 H2O + 1290 ATP + YHR027C_subunit => 1290 H+ + 1290 phosphate + 98 L-glutamate + 24 L-methionine + 76 L-alanine + 34 L-glutamine + 1290 ADP + 76 L-aspartate + 67 L-glycine + 25 L-arginine + 40 L-asparagine + 75 L-serine + 8 L-cysteine + 22 L-histidine + 56 L-isoleucine + 32 L-proline + 54 L-threonine + 6 L-tryptophan + 31 L-tyrosine + 115 L-leucine + 63 L-lysine + 28 L-phenylalanine + 64 L-valine  (cytoplasm)

20736. YHR141C folding into c
   YHR141C_peptide => YHR141C_folding  (cytoplasm)

20737. YHR141C Misfolding
   YHR141C_folding => YHR141C_misfolding  (cytoplasm)

20738. YHR141C Misfolding
   YHR141C_misfolding => YHR141C_subunit  (cytoplasm)

20739. r_YHR141C_subunit_degradation
   137 H2O + 137 ATP + YHR141C_subunit => 137 H+ + 137 phosphate + 3 L-glutamate + 2 L-methionine + 6 L-alanine + 9 L-glutamine + 137 ADP + L-aspartate + 9 L-glycine + 8 L-arginine + L-asparagine + 2 L-serine + 5 L-cysteine + 4 L-histidine + 2 L-proline + 10 L-threonine + 3 L-tyrosine + 7 L-leucine + 23 L-lysine + 5 L-phenylalanine + 7 L-valine  (cytoplasm)

20740. YHR170W folding into c
   YHR170W_peptide => YHR170W_folding  (cytoplasm)

20741. YHR170W Misfolding
   YHR170W_folding => YHR170W_misfolding  (cytoplasm)

20742. YHR170W Misfolding
   YHR170W_misfolding => YHR170W_subunit  (cytoplasm)

20743. r_YHR170W_subunit_degradation
   673 H2O + 673 ATP + YHR170W_subunit => 673 H+ + 673 phosphate + 38 L-glutamate + 13 L-methionine + 32 L-alanine + 27 L-glutamine + 673 ADP + 39 L-aspartate + 19 L-glycine + 27 L-arginine + 24 L-asparagine + 32 L-serine + 13 L-cysteine + 14 L-histidine + 35 L-isoleucine + 20 L-proline + 31 L-threonine + 5 L-tryptophan + 16 L-tyrosine + 47 L-leucine + 31 L-lysine + 18 L-phenylalanine + 38 L-valine  (cytoplasm)

20744. YHR200W folding into c
   YHR200W_peptide => YHR200W_folding  (cytoplasm)

20745. YHR200W Misfolding
   YHR200W_folding => YHR200W_misfolding  (cytoplasm)

20746. YHR200W Misfolding
   YHR200W_misfolding => YHR200W_subunit  (cytoplasm)

20747. r_YHR200W_subunit_degradation
   348 H2O + 348 ATP + YHR200W_subunit => 348 H+ + 348 phosphate + 25 L-glutamate + 8 L-methionine + 20 L-alanine + 24 L-glutamine + 348 ADP + 15 L-aspartate + 18 L-glycine + 14 L-arginine + 15 L-asparagine + 19 L-serine + L-cysteine + 6 L-histidine + 17 L-isoleucine + 12 L-proline + 14 L-threonine + 2 L-tyrosine + 24 L-leucine + 9 L-lysine + 12 L-phenylalanine + 14 L-valine  (cytoplasm)

20748. YHR203C folding into c
   YHR203C_peptide => YHR203C_folding  (cytoplasm)

20749. YHR203C Misfolding
   YHR203C_folding => YHR203C_misfolding  (cytoplasm)

20750. YHR203C Misfolding
   YHR203C_misfolding => YHR203C_subunit  (cytoplasm)

20751. r_YHR203C_subunit_degradation
   339 H2O + 339 ATP + YHR203C_subunit => 339 H+ + 339 phosphate + 9 L-glutamate + 4 L-methionine + 15 L-alanine + 5 L-glutamine + 339 ADP + 18 L-aspartate + 24 L-glycine + 22 L-arginine + 10 L-asparagine + 8 L-serine + L-cysteine + 10 L-histidine + 16 L-isoleucine + 12 L-proline + 14 L-threonine + L-tryptophan + 9 L-tyrosine + 25 L-leucine + 27 L-lysine + 9 L-phenylalanine + 23 L-valine  (cytoplasm)

20752. YIL018W folding into c
   YIL018W_peptide => YIL018W_folding  (cytoplasm)

20753. YIL018W Misfolding
   YIL018W_folding => YIL018W_misfolding  (cytoplasm)

20754. YIL018W Misfolding
   YIL018W_misfolding => YIL018W_subunit  (cytoplasm)

20755. r_YIL018W_subunit_degradation
   330 H2O + 330 ATP + YIL018W_subunit => 330 H+ + 330 phosphate + 8 L-glutamate + 3 L-methionine + 23 L-alanine + 8 L-glutamine + 330 ADP + 9 L-aspartate + 35 L-glycine + 26 L-arginine + 11 L-asparagine + 15 L-serine + 10 L-histidine + 18 L-isoleucine + 11 L-proline + 10 L-threonine + L-tryptophan + 7 L-tyrosine + 16 L-leucine + 19 L-lysine + 5 L-phenylalanine + 20 L-valine  (cytoplasm)

20756. YIL035C folding into c
   YIL035C_peptide => YIL035C_folding  (cytoplasm)

20757. YIL035C Misfolding
   YIL035C_folding => YIL035C_misfolding  (cytoplasm)

20758. YIL035C Misfolding
   YIL035C_misfolding => YIL035C_subunit  (cytoplasm)

20759. r_YIL035C_subunit_degradation
   483 H2O + 483 ATP + YIL035C_subunit => 483 H+ + 483 phosphate + 25 L-glutamate + 13 L-methionine + 10 L-alanine + 10 L-glutamine + 483 ADP + 29 L-aspartate + 13 L-glycine + 20 L-arginine + 19 L-asparagine + 14 L-serine + 2 L-cysteine + 13 L-histidine + 30 L-isoleucine + 16 L-proline + 17 L-threonine + 7 L-tryptophan + 22 L-tyrosine + 32 L-leucine + 38 L-lysine + 20 L-phenylalanine + 23 L-valine  (cytoplasm)

20760. YIL052C folding into c
   YIL052C_peptide => YIL052C_folding  (cytoplasm)

20761. YIL052C Misfolding
   YIL052C_folding => YIL052C_misfolding  (cytoplasm)

20762. YIL052C Misfolding
   YIL052C_misfolding => YIL052C_subunit  (cytoplasm)

20763. r_YIL052C_subunit_degradation
   157 H2O + 157 ATP + YIL052C_subunit => 157 H+ + 157 phosphate + 6 L-glutamate + 2 L-methionine + 10 L-alanine + 6 L-glutamine + 157 ADP + L-aspartate + 7 L-glycine + 13 L-arginine + 4 L-asparagine + 8 L-serine + 4 L-cysteine + 2 L-histidine + 6 L-isoleucine + 4 L-proline + 9 L-threonine + 3 L-tyrosine + 5 L-leucine + 19 L-lysine + 2 L-phenylalanine + 11 L-valine  (cytoplasm)

20764. YIL069C folding into c
   YIL069C_peptide => YIL069C_folding  (cytoplasm)

20765. YIL069C Misfolding
   YIL069C_folding => YIL069C_misfolding  (cytoplasm)

20766. YIL069C Misfolding
   YIL069C_misfolding => YIL069C_subunit  (cytoplasm)

20767. r_YIL069C_subunit_degradation
   175 H2O + 175 ATP + YIL069C_subunit => 175 H+ + 175 phosphate + 8 L-glutamate + 2 L-methionine + 13 L-alanine + 5 L-glutamine + 175 ADP + 6 L-aspartate + 9 L-glycine + 14 L-arginine + 6 L-asparagine + 7 L-serine + L-histidine + 3 L-isoleucine + 3 L-proline + 5 L-threonine + 4 L-tyrosine + 9 L-leucine + 19 L-lysine + 7 L-phenylalanine + 15 L-valine  (cytoplasm)

20768. YIL075C folding into c
   YIL075C_peptide => YIL075C_folding  (cytoplasm)

20769. YIL075C Misfolding
   YIL075C_folding => YIL075C_misfolding  (cytoplasm)